Phenylalanine, tyrosine and tryptophan biosynthesis - Gordonia sp. 135
KEGG pathway god00400
Organism: Gordonia sp. 135 (Prokaryotes > Bacteria > Actinomycetota > Gordonia)
Projected from a reference pathway through KEGG orthologs, so not all of it need apply to this organism.
Only part of this genome's gene assignments is listed here.
Class: Metabolism > Amino acid metabolism

[Shikimate pathway, phosphoenolpyruvate + erythrose-4P => chorismate (module M00022, partly present)]
Step 1: Phosphoenolpyruvate + D-Erythrose 4-phosphate => 2-Dehydro-3-deoxy-D-arabino-heptonate 7-phosphate. Phosphoenolpyruvate + D-Erythrose 4-phosphate + H2O <=> 2-Dehydro-3-deoxy-D-arabino-heptonate 7-phosphate + Orthophosphate (R01826, EC 2.5.1.54). Catalysed by 3-deoxy-7-phosphoheptulonate synthase: GKZ92_07710, GKZ92_14580.
Step 2: 2-Dehydro-3-deoxy-D-arabino-heptonate 7-phosphate => 3-Dehydroquinate. 2-Dehydro-3-deoxy-D-arabino-heptonate 7-phosphate <=> 3-Dehydroquinate + Orthophosphate (R03083, EC 4.2.3.4). Catalysed by 3-dehydroquinate synthase: GKZ92_12435.
Step 3: 3-Dehydroquinate <=> 3-Dehydroshikimate. 3-Dehydroquinate <=> 3-Dehydroshikimate + H2O (R03084, EC 4.2.1.10). Catalysed by 3-dehydroquinate dehydratase II: aroQ (GKZ92_01335).
Step 4: 3-Dehydroshikimate <=> Shikimate. Reaction R02413.
Step 5: Shikimate => Shikimate 3-phosphate. ATP + Shikimate <=> ADP + Shikimate 3-phosphate (R02412, EC 2.7.1.71). Catalysed by shikimate kinase: GKZ92_12440.
Step 6: Shikimate 3-phosphate <=> 5-O-(1-Carboxyvinyl)-3-phosphoshikimate. Phosphoenolpyruvate + Shikimate 3-phosphate <=> Orthophosphate + 5-O-(1-Carboxyvinyl)-3-phosphoshikimate (R03460, EC 2.5.1.19). Catalysed by 3-phosphoshikimate 1-carboxyvinyltransferase: aroA (GKZ92_17455).
Step 7: 5-O-(1-Carboxyvinyl)-3-phosphoshikimate => Chorismate. 5-O-(1-Carboxyvinyl)-3-phosphoshikimate <=> Chorismate + Orthophosphate (R01714, EC 4.2.3.5). Catalysed by chorismate synthase: aroC (GKZ92_12445).

[Tryptophan biosynthesis, chorismate => tryptophan (module M00023, partly present)]
Step 1: Chorismate => Anthranilate. Chorismate + Ammonia <=> Anthranilate + Pyruvate + H2O (R00985, EC 4.1.3.27). Catalysed by anthranilate synthase component I: GKZ92_09415. Alternatively: Chorismate + L-Glutamine <=> Anthranilate + Pyruvate + L-Glutamate (R00986, EC 4.1.3.27). Catalysed by anthranilate synthase component I: GKZ92_09415.
Step 2: Anthranilate <=> N-(5-Phospho-D-ribosyl)anthranilate. N-(5-Phospho-D-ribosyl)anthranilate + Diphosphate <=> Anthranilate + 5-Phospho-alpha-D-ribose 1-diphosphate (R01073, EC 2.4.2.18). Catalysed by anthranilate phosphoribosyltransferase: trpD (GKZ92_14670).
Step 3: N-(5-Phospho-D-ribosyl)anthranilate <=> 1-(2-Carboxyphenylamino)-1-deoxy-D-ribulose 5-phosphate (R03509, EC 5.3.1.24). Catalysed by phosphoribosyl isomerase A: priA (GKZ92_09390).
Step 4: 1-(2-Carboxyphenylamino)-1-deoxy-D-ribulose 5-phosphate <=> Indoleglycerol phosphate. 1-(2-Carboxyphenylamino)-1-deoxy-D-ribulose 5-phosphate <=> Indoleglycerol phosphate + CO2 + H2O (R03508, EC 4.1.1.48). Catalysed by indole-3-glycerol phosphate synthase: trpC (GKZ92_09425).
Step 5: Indoleglycerol phosphate <=> L-Tryptophan. L-Serine + Indoleglycerol phosphate <=> L-Tryptophan + D-Glyceraldehyde 3-phosphate + H2O (R02722, EC 4.2.1.20). Catalysed by tryptophan synthase alpha chain: GKZ92_09435; tryptophan synthase beta chain: trpB (GKZ92_09430); tryptophan synthase beta chain: GKZ92_22345.

[Phenylalanine biosynthesis, chorismate => phenylpyruvate => phenylalanine (module M00024, partly present)]
Step 1: Chorismate <=> Prephenate (R01715, EC 5.4.99.5). Catalysed by chorismate mutase: GKZ92_06460, GKZ92_14105.
Step 2: Prephenate => Phenylpyruvate. Prephenate <=> Phenylpyruvate + H2O + CO2 (R01373, EC 4.2.1.51). Catalysed by prephenate dehydratase: pheA (GKZ92_01100).
Step 3: Phenylpyruvate <=> L-Phenylalanine. L-Phenylalanine + 2-Oxoglutarate <=> Phenylpyruvate + L-Glutamate (R00694, EC 2.6.1.9). Catalysed by histidinol-phosphate aminotransferase: hisC (GKZ92_01560), GKZ92_06415, GKZ92_09370, GKZ92_14875.

[Tyrosine biosynthesis, chorismate => HPP => tyrosine (module M00025, partly present)]
Step 1: Chorismate <=> Prephenate. Reaction R01715 (GKZ92_06460, GKZ92_14105), as in step 1 of module M00024.
Step 2: Prephenate <=> 3-(4-Hydroxyphenyl)pyruvate. Prephenate + NAD+ <=> 3-(4-Hydroxyphenyl)pyruvate + CO2 + NADH + H+ (R01728, EC 1.3.1.12). Catalysed by prephenate dehydrogenase: GKZ92_01590.
Step 3: 3-(4-Hydroxyphenyl)pyruvate <=> L-Tyrosine. L-Tyrosine + 2-Oxoglutarate <=> 3-(4-Hydroxyphenyl)pyruvate + L-Glutamate (R00734, EC 2.6.1.9). Catalysed by histidinol-phosphate aminotransferase: hisC, GKZ92_06415, GKZ92_09370, GKZ92_14875.

[Further reactions]
- L-Arogenate => L-Phenylalanine. L-Arogenate <=> L-Phenylalanine + H2O + CO2 (R00691, EC 4.2.1.51). Catalysed by prephenate dehydratase: pheA.
- Indoleglycerol phosphate <=> Indole. Indoleglycerol phosphate <=> Indole + D-Glyceraldehyde 3-phosphate (R02340, EC 4.2.1.20). Catalysed by tryptophan synthase alpha chain: GKZ92_09435; tryptophan synthase beta chain: trpB; tryptophan synthase beta chain: GKZ92_22345.
- Indole => L-Tryptophan. L-Serine + Indole <=> L-Tryptophan + H2O (R00674, EC 4.2.1.20). Catalysed by tryptophan synthase alpha chain: GKZ92_09435; tryptophan synthase beta chain: trpB; tryptophan synthase beta chain: GKZ92_22345.
